NH3 transport in Arabidopsis thaliana
Subsystem of Model Exported from COBRA Toolbox (LucianaMartins26/DielModels), a genome-scale metabolic model of Arabidopsis thaliana. It holds 3 reactions and 2 genes.

1. ammonium transporter, ATAMT1;2 (Ex5_Day)
   NH3_c Day <->  (unknownCompartment3 Day)
   Genes: AMT1;2 [AT1G64780]

2. ammonium transporter, ATAMT1;2 (TCM28_Day)
   NH3_c Day [unknownCompartment3 Day] <-> NH3_m Day [unknownCompartment5 Day]
   Genes: AMT1;2 [AT1G64780]

3. See genes/transporters worksheet (TCP14_Day)
   NH3_c Day [unknownCompartment3 Day] <-> NH3_p Day [unknownCompartment6 Day]
   Genes: AMT1;5 [AT3G24290]